Nucleotide metabolism - Candidatus Marifrigoribacter sp. Uisw_064
KEGG pathway maui01232
Organism: Candidatus Marifrigoribacter sp. Uisw_064 (Prokaryotes > Bacteria > Bacteroidota > Marifrigoribacter)
Derived from the reference map by orthology, which does not show that the pathway is active here.
Only part of this genome's gene assignments is listed here.
Class: Pathway map

Reactions:
  dUTP => dUMP. dUTP + H2O <=> dUMP + Diphosphate (R02100, EC 3.6.1.23). Catalysed by dUTP diphosphatase: dut (ABXT64_05180).
  Xanthosine 5'-phosphate => GMP. ATP + Xanthosine 5'-phosphate + Ammonia <=> AMP + Diphosphate + GMP (R01230, EC 6.3.5.2). Catalysed by GMP synthase (glutamine-hydrolysing): guaA (ABXT64_11055).
  Xanthosine 5'-phosphate => GMP. ATP + Xanthosine 5'-phosphate + L-Glutamine + H2O <=> AMP + Diphosphate + GMP + L-Glutamate (R01231, EC 6.3.5.2). Catalysed by GMP synthase (glutamine-hydrolysing): guaA.
  UMP <=> UDP. ATP + UMP <=> ADP + UDP (R00158, EC 2.7.4.22). Catalysed by uridylate kinase: pyrH (ABXT64_04090).
  Uridine => UMP. ATP + Uridine <=> ADP + UMP (R00964, EC 2.7.1.48). Catalysed by uridine kinase: udk (ABXT64_01635).
  Uridine => UMP. GTP + Uridine <=> GDP + UMP (R00968, EC 2.7.1.48). Catalysed by uridine kinase: udk.
  Cytidine => CMP. ATP + Cytidine <=> ADP + CMP (R00513, EC 2.7.1.48). Catalysed by uridine kinase: udk.
  Cytidine => CMP. GTP + Cytidine <=> GDP + CMP (R00517, EC 2.7.1.48). Catalysed by uridine kinase: udk.
